One subsystem of BV (cumbof/muODE), a genome-scale metabolic model of an organism or community that the file does not name: 9 reactions and 6 genes.

1. D-glucose-6-phosphate aldose-ketose-isomerase, EC 5.3.1.9
   D-glucose-6-phosphate ⇌ D-fructose-6-phosphate  (cytosol)
   Genes: CP000139_1_1124 or CP000139_1_1827 or CP000139_1_4136
   KEGG R00771; MetaNetX MNXR106678

2. beta-D-Glucose 6-phosphate ketol-isomerase, EC 5.3.1.9
   beta-D-Glucose 6-phosphate ⇌ D-fructose-6-phosphate  (cytosol)
   Genes: CP000139_1_1124 or CP000139_1_1827 or CP000139_1_4136

3. D-glucose-6-phosphate:NADP+ 1-oxidoreductase, EC 1.1.1.49
   NADP + D-glucose-6-phosphate ⇌ H+ + NADPH + 6-phospho-D-glucono-1-5-lactone  (cytosol)
   Genes: CP000139_1_2824
   KEGG R00835; MetaNetX MNXR99907

4. 6-Phospho-D-glucono-1,5-lactone lactonohydrolase, EC 3.1.1.31
   H2O + 6-phospho-D-glucono-1-5-lactone → H+ + 6-Phospho-D-gluconate  (cytosol)
   Genes: CP000139_1_1730
   KEGG R02035; MetaNetX MNXR102539

5. rxn11040, EC 1.1.1.44
   NAD + 6-Phospho-D-gluconate → CO2 + NADH + D-Ribulose5-phosphate  (cytosol)
   Genes: CP000139_1_2823
   KEGG R10221; MetaNetX MNXR113581

6. beta-D-Glucose-6-phosphate:NADP+ 1-oxoreductase, EC 1.1.1.49
   NADP + beta-D-Glucose 6-phosphate ⇌ H+ + NADPH + 6-phospho-D-glucono-1-5-lactone  (cytosol)
   Genes: CP000139_1_2824
   KEGG R02736; MetaNetX MNXR99903

7. D-glucose-6-phosphate:NADP+ 1-oxidoreductase, EC 1.1.1.49
   NADP + 6-O-phosphonato-alpha-D-glucopyranose ⇌ H+ + NADPH + 6-phospho-D-glucono-1-5-lactone  (cytosol)
   Genes: CP000139_1_2824

8. alpha-D-Glucose 6-phosphate ketol-isomerase, EC 5.3.1.9
   D-glucose-6-phosphate ⇌ beta-D-Glucose 6-phosphate  (cytosol)
   Genes: CP000139_1_1124 or CP000139_1_1827 or CP000139_1_4136

9. alpha-D-Glucose 6-phosphate ketol-isomerase, EC 5.3.1.9
   6-O-phosphonato-alpha-D-glucopyranose ⇌ 6-O-phosphonato-beta-D-fructofuranose  (cytosol)
   Genes: CP000139_1_1124 or CP000139_1_1827 or CP000139_1_4136

Subsystem: formaldehyde oxidation I